Path2Models BMID000000141331: Primary bile acid biosynthesis
Organism: Bifidobacterium animalis subsp. lactis (strain AD011)
2 reactions and 1 gene.
The model assigns no subsystems; reactions are grouped by the KEGG pathway of their KEGG reaction, so a group may be only a fragment of its pathway. Arrows are two-way because the pipeline did not curate directions.

- glycocholate + H2O <=> glycine + cholate in the intracellular. Glycocholate amidohydrolase (EC 3.5.1.24), encoded by BLA_1379.
- H2O + Taurocholate <=> taurine + cholate in the intracellular. Taurocholate amidohydrolase (EC 3.5.1.24), encoded by BLA_1379.